1491.662 (emmamglass/PATHGENN): Reactions with no subsystem
Organism: Clostridium botulinum
90 reactions and 196 genes.
Identifiers like synp:Syn7502_00472 are KEGG genes, often of other species, which seem to stand in for this genome's matching genes.

1. Pled (rxn26310_c), EC 2.7.7.65
   2 GTP <-> 2 PPi + 2 H+ + cdiGMP  (cytosol)
   Genes: synp:Syn7502_00472 or mbd:MEBOL_005078 or pxv:FXF36_07865 or ecog:FIV45_08635 or wsu:WS0414 or mpur:MARPU_11275 or aab:A4R43_11530 or csq:CSCA_1944 or cad:Curi_c28900 or cck:Ccar_23495 or sua:Saut_1873 or drm:Dred_1554 or nap:C3L23_00405 or mfz:AOB57_012800 or geb:GM18_1190 or mzi:HWN40_09105 or tjr:TherJR_1765 or pfla:Pflav_040780 or pdc:CDIF630_00650 or mzi:HWN40_08825 or mev:Metev_1159 or rbe:RBE_0973 or mmaz:MmTuc01_3093 or ddf:DEFDS_0225 or dth:DICTH_1976 or dba:Dbac_1483 or mhor:MSHOH_2111 or ddf:DEFDS_0740 or gba:J421_2715 or mhaz:BHR79_03895 or kst:KSMBR1_1896 or dav:DESACE_07545 or daf:Desaf_1648 or gur:Gura_1886 or gfe:Gferi_25545 or pek:FFJ24_001360 or crs:FQB35_11175 or nio:NITINOP_1194 or mzi:HWN40_06070 or psuu:Psuf_074940 or caby:Cabys_1654 or mpz:Marpi_0688 or syz:MYO_12290 or metm:MSMTP_1866 or salq:SYNTR_2283 or wsu:WS0344 or pht:BLM14_10260

2. Phosphodiesterase (Misleading) (rxn26073_c), EC 3.1.4.52
   H2O + cdiGMP <-> 5'-Phosphoguanylyl(3'->5')guanosine + H+  (cytosol)
   Genes: salh:HMF8227_02526 or mad:HP15_p187g91 or zdf:AN401_00140 or sks:FCN78_13890 or psm:PSM_A1198 or scot:HBA18_16695

3. N-Acetylmuramoyl-Ala amidohydrolase (rxn02875_c), EC 3.5.1.28
   N-Acetylmuramoyl-Ala + H2O <-> N-Acetyl-D-muramoate + L-Alanine  (cytosol)
   Genes: aur:HMPREF9243_1865 or cby:CLM_1595 or cbn:CbC4_2384 or cbb:CLD_2080 or cby:CLM_3233 or gtn:GTNG_0869 or csq:CSCA_3996 or cbj:H04402_03544 or bon:A361_21500 or cdrk:B9W14_18950 or cbl:CLK_2505 or ccoh:SAMEA4530647_1017 or cby:CLM_2498 or cld:CLSPO_c22840 or roc:HF520_02550 or cba:CLB_0784 or cpo:COPRO5265_1143 or cld:CLSPO_c13440 or cdrk:B9W14_03280 or csq:CSCA_5254 or carg:RSJ17_10895 or ctyk:CTK_C04630 or cno:NT01CX_0649 or cby:CLM_0254 or bcl:ABC1351 or cfm:BJL90_03590 or cbf:CLI_3614 or cbb:CLD_3235 or cbi:CLJ_B3176 or cbb:CLD_1429 or cbi:CLJ_B2050 or aft:BBF96_02750 or cck:Ccar_00125 or ceu:A7L45_08425 or cby:CLM_1483 or cno:NT01CX_2157 or cld:CLSPO_c30110 or csep:CP523_05010 or cdrk:B9W14_25140 or cby:CLM_3516 or cbj:H04402_03111 or cbol:CGC65_22710 or cba:CLB_2950 or ctyk:CTK_C04620 or dhd:Dhaf_4849

4. Protein biosynthesis (protein_rxn)
   0.5 L-Alanine + 0.25 L-Arginine + 0.5 L-Asparagine + 0.5 L-Aspartate + 0.05 L-Cysteine + 0.25 L-Glutamine + 0.5 L-Glutamate + 0.5 Glycine + 0.05 L-Histidine + 0.5 L-Isoleucine + 0.5 L-Leucine + 0.5 L-Lysine + 0.25 L-Methionine + 0.5 L-Phenylalanine + 0.25 L-Proline + 0.5 L-Serine + 0.5 L-Threonine + 0.05 L-Tryptophan + 0.25 L-Tyrosine + 0.5 L-Valine + H2O + 20 ATP -> Protein biosynthesis + 20 ADP + 20 Phosphate  (cytosol)

5. Biomass Reaction (biomass_GmPos)
   0.4 Protein biosynthesis + 0.15 RNA transcription + 0.05 DNA replication + 0.05 Lipid + 0.2 Cell Wall polymer + 0.2 Cofactor Pool + 20 H2O + 20 ATP -> Biomass + 20 ADP + 20 Phosphate  (cytosol)

6. 2-oxoglutarate synthase (rxn31312_c), EC 1.2.7.3
   Succinyl-CoA + CO2 + H+ + Reducedferredoxin <-> CoA + 2-Oxoglutarate + Oxidizedferredoxin  (cytosol)
   Genes: cbo:CBO3421 or cbo:CBO3423 or cbo:CBO3424 or cbo:CBO3422

7. (FeFe)-hydrogenase (rxn35454_c), EC 1.12.7.2, 1.12.99.-
   2 H+ + 2 Reducedferredoxin <-> 2 Oxidizedferredoxin + H2  (cytosol)
   Genes: nth:Nther_0884 or dat:HRM2_26580 or ctc:CTC_02417

8. 6-Phospho-Beta-D-Glucosyl-(1->4)-D-Glucose 6-Phosphoglucohydrolase (rxn15078_c), EC 3.2.1.86
   cellobiose 6-phoshate + H2O <-> beta-D-Glucose + beta-D-Glucose 6-phosphate  (cytosol)
   Genes: cbb:CLD_1716 or cby:CLM_1355 or cbo:CBO0882 or cby:CLM_3808

9. 2-Propyn-1-al:NAD+ oxidoreductase (rxn32956_c), EC 1.2.1.3
   2-Propyn-1-al + H2O + NAD <-> Propynoate + NADH + 2 H+  (cytosol)
   Genes: cbf:CLI_1188

10. O3-Acetyl-L-serine acetate-lyase (adding hydrogen sulfide) (rxn33241_c), EC 2.5.1.47, 2.5.1.49
   H2S2O3 + O-Acetyl-L-serine + trdrd <-> Sulfite + trdox + Acetate + H+ + L-Cysteine  (cytosol)
   Genes: cbi:CLJ_B0790 or cbj:H04402_01884 or pfla:Pflav_073950 or cbi:CLJ_B0253 or cbo:CBO1179

11. Hydrogen Sulfide Nadp Oxidoreductase (rxn31408_c)
   3 H2O + NADP + H2S <-> NADPH + 5 H+ + Sulfite  (cytosol)
   Genes: cby:CLM_1110 or cbi:CLJ_B1008 or tsh:Tsac_1655 or cbi:CLJ_B1009

12. thiazole phosphate synthesis (rxn09310_c)
   ATP + L-Tyrosine + L-Cysteine + 1-deoxy-D-xylulose5-phosphate -> 4-Hydroxy-benzylalcohol + H2O + CO2 + PPi + AMP + L-Alanine + 2 H+ + 4-Methyl-5--2-phosphoethyl-thiazole  (cytosol)

13. 4-hydroxy-benzyl-alcohol dehydrogenase (rxn12239_c)
   NAD + 4-Hydroxy-benzylalcohol -> NADH + H+ + p-Hydroxybenzaldehyde  (cytosol)

14. NADH:(quinone-acceptor) oxidoreductase (rxn06429_c), EC 1.6.5.2
   Vitamin K + NADH + H+ <-> Reduced Vitamin K + NAD  (cytosol)
   Genes: tye:THEYE_A0331 or dat:HRM2_16600 or dwd:DSCW_49790 or rhn:AMJ98_PD00160 or mtp:Mthe_1261 or squ:E4343_00110

15. Nicotinate Nucleotide Pyrophosphate Phosphoribosyltransferase Carboxylating (rxn31437_c)
   3 Quinolinate + H+ + 5 PRPP -> 13 CO + 6 PPi + 3 Nicotinate ribonucleotide  (cytosol)
   Genes: cbb:CLD_3103

16. 3'(2'),5'-BISPHOSPHATE-NUCLEOTIDASE-RXN (rxn32810_c), EC 3.1.3.7
   H2O + Adenosine 3-5-bisphosphate -> Phosphate + AMP  (cytosol)
   Genes: cbo:CBO0656 or cbar:PATL70BA_0083 or cbi:CLJ_B2641 or dat:HRM2_16540 or kst:KSMBR1_2007 or dal:Dalk_2742 or cba:CLB_2545 or bgg:CFK41_11260

17. ferreirin:NADP+ oxidoreductase (rxn04418_c), EC 1.3.1.45
   Dehydroferreirin + NADPH + 2 H+ <-> Ferreirin + NADP  (cytosol)
   Genes: kbs:EPA93_09320

18. ATP:N-acetyl-D-glucosamine 1-phosphotransferase (rxn15882_c), EC 2.7.1.162
   ATP + N-Acetyl-beta-D-glucosamine <-> 2-acetamido-2-deoxy-1-O-phosphonato-alpha-D-glucopyranose + ADP + H+  (cytosol)
   Genes: aak:AA2016_0761 or mro:MROS_1678

19. 2-Acylglycerol Acylhydrolase (rxn00984_c), EC 3.1.1.23
   2-Glyceride + H2O <-> Carboxylic acid + H+ + Glycerol  (cytosol)
   Genes: pfv:Psefu_2713

20. Monocarboxylic acid amide amidohydrolase (rxn06522_c), EC 3.5.1.4
   Monocarboxylic acid amide + H2O <-> NH3 + Carboxylic acid  (cytosol)
   Genes: lagg:B0E33_10030 or vei:Veis_0353

21. Os03g0599800 protein (rxn21936_c), EC 5.4.99.30
   UDP-L-arabinofuranose <-> UDP-L-arabinose  (cytosol)
   Genes: cbf:CLI_2750

22. rxn03282 (rxn03282_c), EC 1.1.1.1
   5beta-Cholestane-3alpha,7alpha,26-triol + NAD <-> NADH + H+ + 3alpha,7alpha-Dihydroxy-5beta-cholestan-26-al  (cytosol)
   Genes: mta:Moth_1911

23. 3alpha,7alpha-Dihydroxy-5beta-cholestan-26-al:NAD+ oxidoreductase (rxn33557_c), EC 1.2.1.3
   3alpha,7alpha-Dihydroxy-5beta-cholestan-26-al + H2O + NAD <-> 3alpha,7alpha-Dihydroxy-5beta-cholestanate + NADH + 2 H+  (cytosol)
   Genes: cbf:CLI_1188

24. CTP:tRNA cytidylyltransferase (rxn16221_c), EC 2.7.7.72
   tRNA with a 3' cytidine + CTP <-> tRNA with a 3' CC + PPi + H+  (cytosol)
   Genes: cno:NT01CX_2031 or cby:CLM_2616 or dai:Desaci_0447

25. ATP:tRNA adenylyltransferase (rxn16223_c), EC 2.7.7.72
   tRNA with a 3' CC + ATP <-> tRNA with a 3' CCA end + PPi + H+  (cytosol)
   Genes: cno:NT01CX_2031 or cby:CLM_2616 or dai:Desaci_0447

26. 4-(phosphonooxy)threonine:NAD oxidoreductase (rxn11663_c), EC 1.1.1.262
   NAD + 4-(Phosphonooxy)-threonine -> NADH + CO2 + 3-Amino-2-oxopropyl phosphate  (cytosol)
   Genes: rhk:Kim5_PC00514 or rhj:HZY79_12550

27. Cyanoglycoside glucohydrolase (rxn32425_c), EC 3.2.1.21
   Cyanoglycoside + H2O <-> Cyanohydrin + D-Glucose  (cytosol)
   Genes: noa:BKM31_32915

28. Dihydrolipoamide Dehydrogenase (rxn38078_c), EC 1.8.1.4
   Dihydrolipoamide + NAD <-> NADH + H+ + Lipoamide  (cytosol)
   Genes: cbb:CLD_2921 or cbl:CLK_0101

29. 3-Methyl-2-Oxobutanoate:Lipoamide Oxidoreductase(Decarboxylating And Acceptor-2-Methylpropanoylating) (rxn30541_c), EC 1.2.4.4
   3-Methyl-2-oxobutanoate + Lipoamide + H+ -> S-(2-Methylpropionyl)-dihydrolipoamide + CO2  (cytosol)
   Genes: vbl:L21SP4_02476

30. 2-oxoisovalerate dehydrogenase, putative / 3-methyl-2-oxobutanoate dehydrogenase, putative / branched-chain alpha-keto acid dehydrogenase E1 alpha subunit, putative (rxn31250_c), EC 1.2.4.4
   2-Oxo-3-methylvalerate + H+ + Lipoamide <-> S-(2-Methylbutanoyl)-dihydrolipoamide + CO2  (cytosol)
   Genes: vbl:L21SP4_02476

31. PYRUVATEDECARB-RXN (rxn38276_c), EC 1.2.4.1
   Pyruvate + H+ + Lipoamide -> S-Acetyldihydrolipoamide + CO2  (cytosol)
   Genes: leo:AMK43_02720 or srq:SR187_8355

32. [enzyme]-S-sulfanylcysteine:tRNA-uridine sulfurtransferase(ATP-hydrolysing) (rxn14132_c), EC 2.8.1.4
   tRNA uridine + C15812 + ATP <-> tRNA containing s2U + C15811 + PPi + AMP  (cytosol)
   Genes: cby:CLM_1336 or rxy:Rxyl_1354 or cby:CLM_3301 or cby:CLM_0172

33. dTDPglucose 4-epimerase (rxn32605_c), EC 5.1.3.2
   dTDPglucose <-> dTDP-galactose  (cytosol)
   Genes: cbi:CLJ_B2293 or cbl:CLK_2066 or tmt:Tmath_0714 or cbb:CLD_1795

34. Purine-Nucleoside:Phosphate Ribosyltransferase (rxn01684_c), EC 2.4.2.1
   Purine + Ribose 1-phosphate -> Nebularine + Phosphate  (cytosol)
   Genes: cby:CLM_2025

35. tRNA-guanine:queuine tRNA-ribosyltransferase (rxn06485_c), EC 2.4.2.29
   Base Q + tRNA guanine <-> tRNA queuine + Guanine  (cytosol)
   Genes: cby:CLM_3473 or psf:PSE_3210

36. Aconitate Hydratase, Glyoxysome (rxn35518_c), EC 4.2.1.3
   Citrate <-> Isocitrate  (cytosol)
   Genes: cby:CLM_0497 or hyf:DTO96_101282

37. Glycodeoxycholate amidohydrolase (rxn03094_c), EC 3.5.1.24
   Glycodeoxycholate + H2O <-> Deoxycholate + Glycine  (cytosol)
   Genes: cbf:CLI_2250

38. Taurodeoxycholate amidohydrolase (rxn03095_c), EC 3.5.1.24
   Taurodeoxycholate + H2O <-> Taurine + Deoxycholate  (cytosol)
   Genes: cbf:CLI_2250

39. precorrin-6Y C5,15-methyltransferase (decarboxylating) (rxn04051_c), EC 2.1.1.132
   Cobalt-precorrin 6B + 2 S-Adenosyl-L-methionine <-> Cobalt-precorrin 8 + CO2 + 2 S-Adenosyl-homocysteine + H+  (cytosol)
   Genes: cby:CLM_1087 or mif:Metin_0155 or cbb:CLD_3622

40. Acetaldehyde oxime hydro-lyase (rxn02030_c), EC 4.99.1.5
   Aldoxime <-> R-CN + H2O  (cytosol)
   Genes: noh:G5V57_16060

41. Atp:L-Selenomethione S-Adenosyltransferase (rxn03264_c), EC 2.5.1.6
   H2O + ATP + Selenomethionine <-> Se-Adenosylselenomethionine + Phosphate + PPi + H+  (cytosol)
   Genes: cby:CLM_0216

42. 2-dehydro-L-idonate:NADP+ 5-oxidoreductase (rxn15833_c), EC 1.1.1.274
   2-Dehydro-D-galactonate + NADP <-> 2,5-diketo-D-gluconate + NADPH + H+  (cytosol)
   Genes: aoi:AORI_1950 or req:REQ_12270

43. Methanol Hydrogen Peroxide Oxidoreductase (rxn31397_c), EC 1.11.1.21, 1.11.1.6, 1.11.1.7
   H2O2 + Methanol -> 2 H2O + Formaldehyde  (cytosol)
   Genes: rsa:RSal33209_0845

44. GDP-mannose:D-Glc-beta-(1->4)-Glc-alpha-1-diphospho-ditrans,octacis-undecaprenol 3-alpha-mannosyltransferase (rxn16581_c), EC 2.4.1.252
   D-Glc-beta-(1->4)-Glc-alpha-1-diphospho-ditrans,octacis-undecaprenol + GDP-mannose <-> D-Man-alpha-(1->3)-D-Glc-beta-(1->4)-D-Glc-alpha-1-diphospho-ditrans,octacis-undecaprenol + GDP  (cytosol)
   Genes: mmb:Mmol_1788

45. Geranylgeranyl Reductase (rxn31424_c)
   NADPH + 5 H+ + Geranylgeranyl diphosphate <-> NADP + Phytyl diphosphate  (cytosol)
   Genes: aoe:Clos_1275

46. 4-amino-4-deoxy-alpha-L-arabinopyranosyl ditrans,octacis-undecaprenyl phosphate:KDO2-lipid A 4-amino-4-deoxy-alpha-L-arabinopyranosyltransferase (rxn16623_c), EC 2.4.2.43
   Undecaprenyl phosphate alpha-L-Ara4N + kdo2-lipid a <-> alpha-Kdo-(2->4)-alpha-Kdo-(2->6)-[4-P-L-Ara4N]-lipid A + (2Z,6Z,10Z,14Z,18Z,22Z,26Z,30Z,34E,38E)-3,7,11,15,19,23,27,31,35,39,43-undecamethyltetratetraconta-2,6,10,14,18,22,26,30,34,38,42-undecaen-1-yl phosphate  (cytosol)
   Genes: glo:Glov_3427

47. UDP-glucose:ditrans,octacis-undecaprenyl-phosphate glucose phosphotransferase (rxn16485_c), EC 2.7.8.31
   (2Z,6Z,10Z,14Z,18Z,22Z,26Z,30Z,34E,38E)-3,7,11,15,19,23,27,31,35,39,43-undecamethyltetratetraconta-2,6,10,14,18,22,26,30,34,38,42-undecaen-1-yl phosphate + UDP-glucose <-> alpha-D-Glucopyranosyl-diphospho-ditrans,octacis-undecaprenol + UMP  (cytosol)
   Genes: haer:DU502_05705 or xtw:AB672_04655

48. Undecaprenyl Phosphate-Alpha-L-Ara4N Transferase (rxn22826_c), EC 2.4.2.43
   Lipid IV(A) + Undecaprenyl phosphate alpha-L-Ara4N <-> Lipid IIA + (2Z,6Z,10Z,14Z,18Z,22Z,26Z,30Z,34E,38E)-3,7,11,15,19,23,27,31,35,39,43-undecamethyltetratetraconta-2,6,10,14,18,22,26,30,34,38,42-undecaen-1-yl phosphate  (cytosol)
   Genes: glo:Glov_3427

49. Undecaprenyl Phosphate-Alpha-L-Ara4N Transferase (rxn22827_c), EC 2.4.2.43
   kdo2-lipid iva + Undecaprenyl phosphate alpha-L-Ara4N <-> 4'-alpha-L-Ara4N-alpha-KDO-(2->4)-alpha-KDO-(2->6)-lipid IVA + (2Z,6Z,10Z,14Z,18Z,22Z,26Z,30Z,34E,38E)-3,7,11,15,19,23,27,31,35,39,43-undecamethyltetratetraconta-2,6,10,14,18,22,26,30,34,38,42-undecaen-1-yl phosphate  (cytosol)
   Genes: glo:Glov_3427

50. Histidinol dehydrogenase (rxn28381_c), EC 1.1.1.23
   H2O + 2 NAD + L-Histidinol <-> 2 NADH + 3 H+ + L-Histidine  (cytosol)
   Genes: cby:CLM_1808

51. Acylphosphatase (rxn34191_c), EC 3.6.1.7
   H2O + 1,3-Bisphospho-D-glycerate -> Phosphate + H+ + 3-Phosphoglycerate  (cytosol)
   Genes: asx:CDL62_08255

52. 5-formyltetrahydrofolate cyclo-ligase (rxn13150_c)
   2 H2O + ATP + 10-Formyltetrahydrofolate -> O2 + ADP + Phosphate + H+ + 5-Methyltetrahydrofolate  (cytosol)

53. p-coumaroyl-CoA:caffeoyl-CoA 3-hydroxylase (rxn31906_c)
   4-Coumaroyl-CoA + H2O -> 2 H+ + Caffeoyl-CoA  (cytosol)

54. Enoyl-CoA hydratase/aldolase (rxn12674_c)
   H2O + Caffeoyl-CoA -> Protocatechualdehyde + Acetyl-CoA  (cytosol)

55. Acetyl-Coa Carboxylase (Biotin-Dependent) (rxn34705_c), EC 6.4.1.2
   Carboxybiotin-carboxyl-carrier protein + Acetyl-CoA <-> Holo-[carboxylase] + Malonyl-CoA  (cytosol)
   Genes: cbo:CBO3594 or cbo:CBO3595

56. biotin carboxylase (rxn34708_c), EC 6.3.4.14
   ATP + H2CO3 + Holo-[carboxylase] <-> ADP + Phosphate + H+ + Carboxybiotin-carboxyl-carrier protein  (cytosol)
   Genes: cbo:CBO3596

57. Cofactor Pool (cofactor_rxn)
   0.005 BIOT + 0.005 PAN + 0.005 Pyridoxol + 0.005 Folate + 0.005 Nicotinamide + 0.005 ABEE + 0.005 Riboflavin + 0.005 Thiamin + 0.005 Co2+ + 0.005 Mn2+ + 0.005 Mg + 0.005 Na+ + 0.005 Ca2+ + 0.005 Fe2+ + 0.005 K+ + 0.005 Cl- + 0.005 Acetyl-CoA + 0.0005 CoA + 0.0005 FAD + 0.005 NAD + 0.005 NADH + 0.005 NADP + 0.005 NADPH + 0.005 ATP + 0.005 ADP + 0.5 Phosphate + 0.005 PPi + 0.005 GTP + 0.005 GDP -> Cofactor Pool  (cytosol)

58. FA_Synth (rxn30666_c)
   H2O + 7 ATP + 14 NADPH + 8 Acetyl-CoA + 6 H+ -> 14 NADP + 7 ADP + 7 Phosphate + 8 CoA + Palmitate  (cytosol)

59. Vanillin: NAD oxidoreductase (34dhbald) (rxn12681_c), EC 1.2.1.67
   H2O + NAD + Protocatechualdehyde -> Protocatechuate + NADH + 2 H+  (cytosol)

60. DNA replication (dna_rxn)
   dATP + 0.5 dCTP + TTP + 0.5 dGTP + 4 ATP + H2O -> DNA replication + 4 ADP + 4 Phosphate + PPi  (cytosol)

61. 4-amino-2-methyl-5-phosphomethylpyrimidine synthetase (rxn08131_c)
   H2O + NAD + AIR -> NADH + 2 Formate + 3 H+ + 4-Amino-5-phosphomethyl-2-methylpyrimidine  (cytosol)

62. Teichoic acid biosynthesis (teichoicacid_rxn)
   N-Acetyl-beta-D-mannosaminyl-1,4-N-acetyl-D- glucosaminyldiphosphoundecaprenol + CDPglycerol -> Teichoic acid + CMP  (cytosol)

63. Gram positive cell wall biosynthesis (GmPos_cellwall)
   1.5 generic peptidoglycan (mass) + 0.05 Teichoic acid -> Cell Wall polymer  (cytosol)

64. Fatty Acid Biosynthesis (N-C18:0) (rxn10954_c)
   16 NADPH + 15 H+ + Acetoacetyl-ACP + 7 Malonyl-acyl-carrierprotein- -> 8 H2O + 16 NADP + 7 CO2 + 7 ACP + Octadecanoyl-ACP  (cytosol)

65. glycerol-3-phosphate acyltransferase (C18:0) (rxn08551_c), EC 2.3.1.15
   Octadecanoyl-ACP + H+ + Glycerol-3-phosphate -> 1-octadecanoyl-sn-glycerol 3-phosphate + ACP  (cytosol)

66. 1-octadecanoyl-sn-glycerol 3-phosphate O-acyltransferase (n-C18:0) (rxn08088_c), EC 2.3.1.51
   1-octadecanoyl-sn-glycerol 3-phosphate + 2 H+ + Octadecanoyl-ACP -> 1,2-dioctadecanoyl-sn-glycerol 3-phosphate + ACP  (cytosol)

67. CDP-diacylglycerol synthetase (n-C18:0) (rxn08311_c), EC 2.7.7.41
   1,2-dioctadecanoyl-sn-glycerol 3-phosphate + CTP -> CDP-1,2-dioctadecanoylglycerol + PPi + H+  (cytosol)

68. Phosphatidylglycerol synthase (n-C18:0) (rxn09113_c), EC 2.7.8.5
   Glycerol-3-phosphate + CDP-1,2-dioctadecanoylglycerol -> CMP + Phosphatidylglycerophosphate dioctadecanoyl  (cytosol)

69. phosphatidylglycerol phosphate phosphatase (n-C18:0) (rxn09106_c), EC 3.1.3.27
   Phosphatidylglycerophosphate dioctadecanoyl + H2O -> Phosphatidylglycerol dioctadecanoyl + Phosphate + H+  (cytosol)

70. Lipid composition (lipid_rxn)
   0.005 Phosphatidylglycerophosphate dihexadecanoyl + 0.005 Phosphatidylglycerophosphate ditetradecanoyl + 0.005 Phosphatidylglycerol dioctadecanoyl + 0.005 Diglucosyl-1,2 dipalmitoylglycerol + 0.005 Diglucosyl-1,2 dimyristoylglycerol + 0.005 Monoglucosyl-1,2 dipalmitoylglycerol + 0.005 Monoglucosyl-1,2 dimyristoylglycerol -> Lipid  (cytosol)

71. Glycerol-3-Phosphate: Acyl-Coa Acyltransferase (16:0) (rxn10202_c), EC 2.3.1.15
   H+ + Glycerol-3-phosphate + Palmitoyl-CoA -> 1-hexadecanoyl-sn-glycerol 3-phosphate + CoA  (cytosol)

72. palmitoyl-1-acylglycerol-3-phosphate O-acyltransferase (rxn10211_c), EC 2.3.1.51
   Palmitoyl-CoA + 1-hexadecanoyl-sn-glycerol 3-phosphate -> 1,2-dihexadecanoyl-sn-glycerol 3-phosphate + CoA  (cytosol)

73. CDP-diacylglycerol synthetase (n-C16:0) (rxn08309_c), EC 2.7.7.41
   CTP + 1,2-dihexadecanoyl-sn-glycerol 3-phosphate -> CDP-1,2-dihexadecanoylglycerol + PPi + H+  (cytosol)

74. Phosphatidylglycerol synthase (n-C16:0) (rxn09111_c), EC 2.7.8.5
   Glycerol-3-phosphate + CDP-1,2-dihexadecanoylglycerol -> CMP + Phosphatidylglycerophosphate dihexadecanoyl  (cytosol)

75. Phosphatidate phosphatase (n-C16:0) (rxn09065_c), EC 3.1.3.4
   H2O + 1,2-dihexadecanoyl-sn-glycerol 3-phosphate -> Phosphate + H+ + 1,2-Diacyl-sn-glycerol dihexadecanoyl  (cytosol)

76. palmitoyl-UDP-glucosyltransferase (monoglucosyl) (rxn10280_c)
   1,2-Diacyl-sn-glycerol dihexadecanoyl + UDP-glucose -> Monoglucosyl-1,2 dipalmitoylglycerol + UDP  (cytosol)

77. palmitoyl-UDP-glucosyltransferase (diglucosyl) (rxn10271_c)
   UDP-glucose + Monoglucosyl-1,2 dipalmitoylglycerol -> Diglucosyl-1,2 dipalmitoylglycerol + UDP  (cytosol)

78. RNA transcription (rna_rxn)
   0.5 CTP + 0.5 UTP + 2 ATP + 0.5 GTP + H2O -> RNA transcription + 2 ADP + 2 Phosphate + PPi  (cytosol)

79. glycerol-3-phosphate acyltransferase (C14:0) (rxn08547_c), EC 2.3.1.15
   Glycerol-3-phosphate + Myristoyl-ACP -> ACP + 1-tetradecanoyl-sn-glycerol 3-phosphate  (cytosol)

80. 1-tetradecanoyl-sn-glycerol 3-phosphate O-acyltransferase (n-C14:0) (rxn08084_c), EC 2.3.1.51
   1-tetradecanoyl-sn-glycerol 3-phosphate + H+ + Myristoyl-ACP -> 1,2-ditetradecanoyl-sn-glycerol 3-phosphate + ACP  (cytosol)

81. Phosphatidate phosphatase (n-C14:0) (rxn09063_c), EC 3.1.3.4
   1,2-ditetradecanoyl-sn-glycerol 3-phosphate + H2O -> 1,2-Diacyl-sn-glycerol ditetradecanoyl + Phosphate + H+  (cytosol)

82. myristoyl-UDP-glucosyltransferase (monoglucosyl) (rxn10281_c)
   UDP-glucose + 1,2-Diacyl-sn-glycerol ditetradecanoyl -> Monoglucosyl-1,2 dimyristoylglycerol + UDP  (cytosol)

83. myristoyl-UDP-glucosyltransferase (diglucosyl) (rxn10272_c)
   UDP-glucose + Monoglucosyl-1,2 dimyristoylglycerol -> Diglucosyl-1,2 dimyristoylglycerol + UDP  (cytosol)

84. CDP-diacylglycerol synthetase (n-C14:0) (rxn08307_c), EC 2.7.7.41
   CTP + 1,2-ditetradecanoyl-sn-glycerol 3-phosphate -> PPi + H+ + CDP-1,2-ditetradecanoylglycerol  (cytosol)

85. Phosphatidylglycerol synthase (n-C14:0) (rxn09109_c), EC 2.7.8.5
   CDP-1,2-ditetradecanoylglycerol + Glycerol-3-phosphate -> Phosphatidylglycerophosphate ditetradecanoyl + CMP  (cytosol)

86. Peptidoglycan synthesis (peptidoglycan_rxn)
   Undecaprenyl-diphospho-N-acetylmuramoyl-(N-acetylglucosamine)-L-alanyl-gamma-D-glutamyl-L-lysyl-D-alanyl-D-alanine + Undecaprenyl-diphospho-N-acetylmuramoyl--N-acetylglucosamine-L-ala-D-glu-meso-2-6-diaminopimeloyl-D-ala-D-ala + 4 ATP + H2O -> generic peptidoglycan (mass) + Bactoprenyl diphosphate + 0.5 D-Alanine + 4 ADP + 4 Phosphate  (cytosol)

87. Aldehyde Dehydrogenase [Nad(P)+] (rxn36496_c), EC 1.2.1.5
   H2O + NADP + 6 H+ + alpha-Tolualdehyde -> NADPH + octanoate  (cytosol)

88. ATP:adenylylsulfate 3'-phosphotransferase (rxn03372_c), EC 2.7.1.25
   Adenylylselenate + ATP <-> 3'-Phosphoadenylylselenate + ADP + H+  (cytosol)
   Genes: nmv:NITMOv2_0338 or bsym:CIT39_26695 or rhz:RHPLAN_51790 or ctyk:CTK_C12920 or ahu:A6A40_03165 or brk:CWS35_01960 or nio:NITINOP_1277 or pmob:HG718_01310 or cer:RGRSB_0127

89. Cytochrome C Oxidase (rxn33884_c), EC 1.7.2.1, 1.9.3.1
   4 Cytochrome c2+ + O2 + 4 H+ <-> 4 Cytochrome c3+ + 2 H2O  (cytosol)
   Genes: hhy:Halhy_4875

90. AMP,sulfite:(acceptor) oxidoreductase (rxn13994_c), EC 1.8.99.2
   AMP + 2 Cytochrome c3+ + Selenite <-> 2 Cytochrome c2+ + Adenylylselenate  (cytosol)
   Genes: csc:Csac_1641

Genes: synp:Syn7502_00472, mbd:MEBOL_005078, pxv:FXF36_07865, ecog:FIV45_08635, wsu:WS0414, mpur:MARPU_11275, aab:A4R43_11530, csq:CSCA_1944, cad:Curi_c28900, cck:Ccar_23495, sua:Saut_1873, drm:Dred_1554, nap:C3L23_00405, mfz:AOB57_012800, geb:GM18_1190, mzi:HWN40_09105, tjr:TherJR_1765, pfla:Pflav_040780, pdc:CDIF630_00650, mzi:HWN40_08825, mev:Metev_1159, rbe:RBE_0973, mmaz:MmTuc01_3093, ddf:DEFDS_0225, dth:DICTH_1976, dba:Dbac_1483, mhor:MSHOH_2111, ddf:DEFDS_0740, gba:J421_2715, mhaz:BHR79_03895, kst:KSMBR1_1896, dav:DESACE_07545, daf:Desaf_1648, gur:Gura_1886, gfe:Gferi_25545, pek:FFJ24_001360, crs:FQB35_11175, nio:NITINOP_1194, mzi:HWN40_06070, psuu:Psuf_074940, caby:Cabys_1654, mpz:Marpi_0688, syz:MYO_12290, metm:MSMTP_1866, salq:SYNTR_2283, wsu:WS0344, pht:BLM14_10260, aur:HMPREF9243_1865, cby:CLM_1595, cbn:CbC4_2384, cbb:CLD_2080, cby:CLM_3233, gtn:GTNG_0869, csq:CSCA_3996, cbj:H04402_03544, bon:A361_21500, cdrk:B9W14_18950, cbl:CLK_2505, ccoh:SAMEA4530647_1017, cby:CLM_2498, cld:CLSPO_c22840, roc:HF520_02550, cba:CLB_0784, cpo:COPRO5265_1143, cld:CLSPO_c13440, cdrk:B9W14_03280, csq:CSCA_5254, carg:RSJ17_10895, ctyk:CTK_C04630, cno:NT01CX_0649, cby:CLM_0254, bcl:ABC1351, cfm:BJL90_03590, cbf:CLI_3614, cbb:CLD_3235, cbi:CLJ_B3176, cbb:CLD_1429, cbi:CLJ_B2050, aft:BBF96_02750, cck:Ccar_00125, ceu:A7L45_08425, cby:CLM_1483, cno:NT01CX_2157, cld:CLSPO_c30110, csep:CP523_05010, cdrk:B9W14_25140, cby:CLM_3516, cbj:H04402_03111, cbol:CGC65_22710, cba:CLB_2950, ctyk:CTK_C04620, dhd:Dhaf_4849, vbl:L21SP4_02476, cbo:CBO3594, cbo:CBO3595, cbo:CBO3421, cbo:CBO3423, cbo:CBO3424, cbo:CBO3422, cbb:CLD_1716, cby:CLM_1355, cbo:CBO0882, cby:CLM_3808, nmv:NITMOv2_0338, bsym:CIT39_26695, rhz:RHPLAN_51790, ctyk:CTK_C12920, ahu:A6A40_03165, brk:CWS35_01960, nio:NITINOP_1277, pmob:HG718_01310, cer:RGRSB_0127, cbf:CLI_1188, cbi:CLJ_B0790, cbj:H04402_01884, pfla:Pflav_073950, cbi:CLJ_B0253, cbo:CBO1179, tye:THEYE_A0331, dat:HRM2_16600, dwd:DSCW_49790, rhn:AMJ98_PD00160, mtp:Mthe_1261, squ:E4343_00110, salh:HMF8227_02526, mad:HP15_p187g91, zdf:AN401_00140, sks:FCN78_13890, psm:PSM_A1198, scot:HBA18_16695, cbb:CLD_3103, cbo:CBO0656, cbar:PATL70BA_0083, cbi:CLJ_B2641, dat:HRM2_16540, kst:KSMBR1_2007, dal:Dalk_2742, cba:CLB_2545, bgg:CFK41_11260, cby:CLM_1110, cbi:CLJ_B1008, tsh:Tsac_1655, cbi:CLJ_B1009, kbs:EPA93_09320, aak:AA2016_0761, mro:MROS_1678, nth:Nther_0884, dat:HRM2_26580, ctc:CTC_02417, pfv:Psefu_2713, haer:DU502_05705, xtw:AB672_04655, cbf:CLI_2750, cbo:CBO3596, mta:Moth_1911, cno:NT01CX_2031, cby:CLM_2616, dai:Desaci_0447, rhk:Kim5_PC00514, rhj:HZY79_12550, hhy:Halhy_4875, noa:BKM31_32915, cbb:CLD_2921, cbl:CLK_0101, cby:CLM_1336, rxy:Rxyl_1354, cby:CLM_3301, cby:CLM_0172, cbi:CLJ_B2293, cbl:CLK_2066, tmt:Tmath_0714, cbb:CLD_1795, cby:CLM_2025, leo:AMK43_02720, srq:SR187_8355, cby:CLM_3473, psf:PSE_3210, cby:CLM_0497, hyf:DTO96_101282, cbf:CLI_2250, cby:CLM_1087, mif:Metin_0155, cbb:CLD_3622, noh:G5V57_16060, cby:CLM_0216, aoi:AORI_1950, req:REQ_12270, lagg:B0E33_10030, vei:Veis_0353, rsa:RSal33209_0845, mmb:Mmol_1788, aoe:Clos_1275, glo:Glov_3427, csc:Csac_1641, cby:CLM_1808, asx:CDL62_08255